One subsystem of GEM_coregenes_L_fermentum__in_MRS (Wannesvb/2025_GEMS_syncom_vagina), a genome-scale metabolic model of an organism or community that the file does not name: 4 reactions and 4 genes.
The model file names no subsystems; reactions are grouped by the subsystem or pathway that their identifiers have in BiGG, VMH, KEGG or MetaCyc, so a group may be only a fragment of its pathway.

reaction | equation | compartment | EC | gene rule | PMID
2-Oxogluterate dehydrogenase | 2-Oxoglutarate + CoA + NAD+ => CO2 + NADH + Succinyl-CoA | cytosol | 1.2.1.52, 1.2.4.2, 1.8.1.4, 2.3.1.61 | GCF_000417005_1_ASM41700v1_protein_faa_WP_003683354_1 | -
Fumarate reductase | 2-Demethylmenaquinol 8 + Fumarate => 2-Demethylmenaquinone 8 + Succinate | cytosol | 1.3.99.1 | - | -
Fumarase | Fumarate + H2O <=> L-Malate | cytosol | 4.2.1.2 | GCF_022509445_1_ASM2250944v1_protein_faa_WP_187703736_1 | -
Malate dehydrogenase | L-Malate + NAD+ <=> H+ + NADH + Oxaloacetate | cytosol | 1.1.1.299, 1.1.1.37 | GCF_024204625_1_ASM2420462v1_protein_faa_WP_088460246_1 or GCF_024665195_1_ASM2466519v1_protein_faa_WP_014562182_1 | -

Genes: GCF_000417005_1_ASM41700v1_protein_faa_WP_003683354_1, GCF_022509445_1_ASM2250944v1_protein_faa_WP_187703736_1, GCF_024204625_1_ASM2420462v1_protein_faa_WP_088460246_1, GCF_024665195_1_ASM2466519v1_protein_faa_WP_014562182_1

Subsystem: Citric Acid Cycle